One subsystem of AGORA2 Enterococcus faecium CRL1879, a genome-scale metabolic model of Enterococcus faecium CRL1879, version 2.01: 9 reactions and 9 genes.

1. L-arabinitol:NADP oxidoreductase, EC 1.1.1.21
   L-arabinitol + NADP+ <=> L-arabinose + H+ + NADPH  (cytosol)
   Genes: I131_05235

2. L-arabinose isomerase, EC 5.3.1.4
   L-arabinose <=> L-Ribulose  (cytosol)
   Genes: I131_04690

3. glucuronate isomerase (D-glucuronate), EC 5.3.1.12
   D-glucuronate <=> D-Fructuronate  (cytosol)
   Genes: I131_01905

4. Mannonate oxidoreductase, EC 1.1.1.57
   D-Mannonate + NAD+ <=> D-Fructuronate + H+ + NADH  (cytosol)
   Genes: I131_01110

5. glucuronate isomerase (D-galacturonate), EC 5.3.1.12
   D-Galacturonate <=> D-Tagaturonate  (cytosol)
   Genes: I131_01905

6. tagaturonate reductase, EC 1.1.1.58
   D-Altronate + NAD+ <=> H+ + NADH + D-Tagaturonate  (cytosol)
   Genes: I131_01915

7. L-ribulose-5-phosphate 3-epimerase, EC 5.1.3.22, 5.-.-.-
   L-Ribulose 5-phosphate <=> L-Xylulose 5-phosphate  (cytosol)
   Genes: 1295527.3.2470_38.peg

8. L-ribulose-phosphate 4-epimerase, EC 5.1.3.4
   L-Ribulose 5-phosphate <=> D-xylulose 5-phosphate(2-)  (cytosol)
   Genes: I131_04685 or I131_08320

9. Rhamnulokinase, EC 2.7.1.5
   ATP + L-xylulose <=> ADP + H+ + L-Xylulose 1-phosphate  (cytosol)
   Genes: I131_05610

Subsystem: Pentose and glucuronate interconversions